Path2Models BMID000000141208: Biosynthesis of ansamycins
Organism: Salmonella heidelberg (strain SL476)
1 reaction and 4 genes.
The model assigns no subsystems; reactions are grouped by the KEGG pathway of their KEGG reaction, so a group may be only a fragment of its pathway. Arrows are two-way because the pipeline did not curate directions.

1. sedoheptulose-7-phosphate:D-glyceraldehyde-3-phosphate glycolaldehydetransferase, EC 2.2.1.-, 2.2.1.1
   sedoheptulose 7-phosphate(2-) + 1-deoxy-1-imino-D-erythrose 4-phosphate <-> 3-amino-3-deoxy-D-fructose 6-phosphate + D-ribose 5-phosphate  (intracellular)
   Genes: SeHA_C2581 or SeHA_C2582 or SeHA_C2733 or SeHA_C3313

Genes: SeHA_C2581, SeHA_C2582, SeHA_C2733, SeHA_C3313